Wigglesworthia_glossinidia_endosymbiont_of_Glossina_brevipalpis_SEED_model (yw595/SEED): Fatty Acid Biosynthesis FASII
Organism: Wigglesworthia glossinidia endosymbiont of Glossina brevipalpis
32 reactions and 12 genes.

1. (3R)-3-Hydroxydecanoyl-[acyl-carrier-protein]:NADP+ oxidoreductase (rxn05338), EC 1.1.1.100
   NADP + (R)-3-Hydroxydecanoyl-[acyl-carrier protein] ⇌ NADPH + H+ + 3-oxodecanoyl-acp  (cytosol)
   Genes: peg.89

2. (3R)-3-Hydroxybutanoyl-[acyl-carrier-protein] hydro-lyase (rxn05334), EC 2.3.1.85
   (R)-3-Hydroxyoctanoyl-[acyl-carrier protein] ⇌ H2O + (2E)-Octenoyl-[acp]  (cytosol)
   Genes: (peg.298) or (peg.633)

3. Octanoyl-[acyl-carrier protein]:malonyl-CoA (rxn05325), EC 1.3.1.9
   NADH + H+ + (2E)-Octenoyl-[acp] → NAD + Octanoyl-ACP  (cytosol)
   Genes: peg.360

4. Octanoyl-[acyl-carrier protein]:malonyl-[acyl-carrier-protein] (rxn05343), EC 2.3.1.41
   H+ + Octanoyl-ACP + Malonyl-acyl-carrierprotein- → CO2 + 3-oxodecanoyl-acp + ACP  (cytosol)
   Genes: peg.406

5. CoA:apo-[acyl-carrier-protein] pantetheinephosphotransferase (rxn06023), EC 2.7.8.-, 2.7.8.7
   CoA + apo-ACP ⇌ Adenosine 3-5-bisphosphate + ACP  (cytosol)
   Genes: peg.196

6. malonyl-ACP:[acyl-carrier-protein] transferase (rxn05465), EC 2.3.1.39
   Malonyl-CoA + ACP ⇌ CoA + Malonyl-acyl-carrierprotein-  (cytosol)
   Genes: peg.88

7. Acyl-[acyl-carrier-protein]:malonyl-[acyl-carrier-protein] (rxn05347), EC 2.3.1.41
   H+ + Malonyl-acyl-carrierprotein- + Acetyl-ACP → CO2 + Acetoacetyl-ACP + ACP  (cytosol)
   Genes: peg.406

8. (3R)-3-Hydroxybutanoyl-[acyl-carrier protein]:NADP+ oxidoreductase (rxn05339), EC 1.1.1.100
   NADP + (R)-3-Hydroxybutanoyl-[acyl-carrier protein] ⇌ NADPH + H+ + Acetoacetyl-ACP  (cytosol)
   Genes: peg.89

9. Tetradecanoyl-[acyl-carrier protein]:malonyl-[acyl-carrier-protein] (rxn05344), EC 2.3.1.41
   H+ + Myristoyl-ACP + Malonyl-acyl-carrierprotein- → CO2 + 3-oxohexadecanoyl-acp + ACP  (cytosol)
   Genes: peg.406

10. (3R)-3-Hydroxypalmitoyl-[acyl-carrier-protein]:NADP+ oxidoreductase (rxn05336), EC 1.1.1.100
   NADP + R-3-hydroxypalmitoyl-acyl-carrierprotein- ⇌ NADPH + H+ + 3-oxohexadecanoyl-acp  (cytosol)
   Genes: peg.89

11. hexanoyl-[acyl-carrier protein]:malonyl-[acyl-carrier-protein] (rxn05350), EC 2.3.1.41
   H+ + Hexanoyl-ACP + Malonyl-acyl-carrierprotein- → CO2 + 3-oxooctanoyl-acp + ACP  (cytosol)
   Genes: peg.406

12. (3R)-3-Hydroxyoctanoyl-[acyl-carrier-protein]:NADP+ oxidoreductase (rxn05341), EC 1.1.1.100
   NADP + (R)-3-Hydroxyoctanoyl-[acyl-carrier protein] ⇌ NADPH + H+ + 3-oxooctanoyl-acp  (cytosol)
   Genes: peg.89

13. dodecanoyl-[acyl-carrier-protein]:malonyl-[acyl-carrier-protein] (rxn05345), EC 2.3.1.41
   H+ + Dodecanoyl-ACP + Malonyl-acyl-carrierprotein- → CO2 + 3-oxotetradecanoyl-acp + ACP  (cytosol)
   Genes: peg.406

14. (3R)-3-Hydroxytetradecanoyl-[acyl-carrier-protein]:NADP+ (rxn05342), EC 1.1.1.100
   NADP + HMA ⇌ NADPH + H+ + 3-oxotetradecanoyl-acp  (cytosol)
   Genes: peg.89

15. Decanoyl-[acyl-carrier protein]:malonyl-[acyl-carrier-protein] (rxn05348), EC 2.3.1.41
   H+ + Decanoyl-ACP + Malonyl-acyl-carrierprotein- → CO2 + 3-oxododecanoyl-acp + ACP  (cytosol)
   Genes: peg.406

16. (3R)-3-Hydroxydodecanoyl-[acyl-carrier-protein]:NADP+ oxidoreductase (rxn05340), EC 1.1.1.100
   NADP + D-3-Hydroxydodecanoyl-[acp] ⇌ NADPH + H+ + 3-oxododecanoyl-acp  (cytosol)
   Genes: peg.89

17. butyryl-[acyl-carrier protein]:malonyl-[acyl-carrier-protein] (rxn05346), EC 2.3.1.41
   H+ + Butyryl-ACP + Malonyl-acyl-carrierprotein- → CO2 + 3-Oxohexanoyl-[acp] + ACP  (cytosol)
   Genes: peg.406

18. (3R)-3-Hydroxyhexanoyl-[acyl-carrier-protein]:NADP+ oxidoreductase (rxn05337), EC 1.1.1.100
   NADP + D-3-Hydroxyhexanoyl-[acp] ⇌ NADPH + H+ + 3-Oxohexanoyl-[acp]  (cytosol)
   Genes: peg.89

19. (3R)-3-Hydroxybutanoyl-[acyl-carrier-protein] hydro-lyase (rxn05333), EC 2.3.1.85
   (R)-3-Hydroxydecanoyl-[acyl-carrier protein] ⇌ H2O + (2E)-Decenoyl-[acp]  (cytosol)
   Genes: (peg.298) or (peg.633)

20. Decanoyl-[acyl-carrier protein]:malonyl-CoA (rxn05327), EC 1.3.1.9
   NADH + H+ + (2E)-Decenoyl-[acp] → NAD + Decanoyl-ACP  (cytosol)
   Genes: peg.360

21. (3R)-3-Hydroxybutanoyl-[acyl-carrier-protein] hydro-lyase (rxn05330), EC 2.3.1.85
   D-3-Hydroxyhexanoyl-[acp] ⇌ H2O + (2E)-Hexenoyl-[acp]  (cytosol)
   Genes: (peg.298) or (peg.633)

22. Hexanoyl-[acyl-carrier protein]:malonyl-CoA (rxn05326), EC 1.3.1.9
   NADH + H+ + (2E)-Hexenoyl-[acp] → NAD + Hexanoyl-ACP  (cytosol)
   Genes: peg.360

23. (3R)-3-Hydroxypalmitoyl-[acyl-carrier-protein] hydro-lyase (rxn05332), EC 2.3.1.85
   R-3-hydroxypalmitoyl-acyl-carrierprotein- ⇌ H2O + (2E)-Hexadecenoyl-[acp]  (cytosol)
   Genes: (peg.298) or (peg.633)

24. Hexadecanoyl-[acyl-carrier protein]:malonyl-CoA (rxn05328), EC 1.3.1.9
   NADH + H+ + (2E)-Hexadecenoyl-[acp] → NAD + hexadecanoyl-acp  (cytosol)
   Genes: peg.360

25. (3R)-3-Hydroxybutanoyl-[acyl-carrier-protein] hydro-lyase (rxn05329), EC 4.2.1.58
   (R)-3-Hydroxybutanoyl-[acyl-carrier protein] ⇌ H2O + But-2-enoyl-[acyl-carrier protein]  (cytosol)
   Genes: (peg.298) or (peg.633)

26. Butyryl-[acyl-carrier protein]:malonyl-CoA (rxn05322), EC 1.3.1.9
   NADH + H+ + But-2-enoyl-[acyl-carrier protein] → NAD + Butyryl-ACP  (cytosol)
   Genes: peg.360

27. (3R)-3-Hydroxybutanoyl-[acyl-carrier-protein] hydro-lyase (rxn05331), EC 2.3.1.85
   D-3-Hydroxydodecanoyl-[acp] ⇌ H2O + (2E)-Dodecenoyl-[acp]  (cytosol)
   Genes: (peg.298) or (peg.633)

28. Dodecanoyl-[acyl-carrier protein]:malonyl-CoA (rxn05324), EC 1.3.1.9
   NADH + H+ + (2E)-Dodecenoyl-[acp] → NAD + Dodecanoyl-ACP  (cytosol)
   Genes: peg.360

29. (3R)-3-Hydroxypalmitoyl-[acyl-carrier-protein] hydro-lyase (rxn05335), EC 2.3.1.85
   HMA ⇌ H2O + (2E)-Tetradecenoyl-[acp]  (cytosol)
   Genes: (peg.298) or (peg.633)

30. Tetradecanoyl-[acyl-carrier protein]:malonyl-CoA (rxn05323), EC 1.3.1.9
   NADH + H+ + (2E)-Tetradecenoyl-[acp] → NAD + Myristoyl-ACP  (cytosol)
   Genes: peg.360

31. Acetyl-CoA:carbon-dioxide ligase (ADP-forming) (rxn06673), EC 6.4.1.2
   Acetyl-CoA + Carboxybiotin-carboxyl-carrier protein ⇌ Malonyl-CoA + Holo-[carboxylase]  (cytosol)
   Genes: peg.308 and peg.376

32. biotin-carboxyl-carrier-protein:carbon-dioxide ligase (ADP-forming) (rxn06672), EC 6.3.4.14
   ATP + H2CO3 + Holo-[carboxylase] ⇌ ADP + Phosphate + H+ + Carboxybiotin-carboxyl-carrier protein  (cytosol)
   Genes: peg.511 and peg.600 and peg.601

Genes: peg.360, peg.308, peg.376, peg.406, peg.89, peg.298, peg.633, peg.196, peg.511, peg.600, peg.601, peg.88